Path2Models BMID000000142048: Nitrogen metabolism
Organism: Haemophilus influenzae (strain PittEE)
18 reactions and 11 genes.
The model assigns no subsystems; reactions are grouped by the KEGG pathway of their KEGG reaction, so a group may be only a fragment of its pathway. Arrows are two-way because the pipeline did not curate directions.

1. carbonate hydro-lyase (carbon-dioxide-forming) (MNXR2856_i), EC 1.6.5.4, 4.2.1.1
   H(+) + bicarbonate ⇌ CO(2) + H2O  (intracellular)
   Genes: CGSHiEE_05170 or MetaCyc_GJDD_982_MONOMER
   KEGG R00132, R10092

2. Carbon-dioxide:ammonia ligase (ADP-forming,carbamate-phosphorylating) (MNXR6370_i), EC 6.3.4.16
   3 H(+) + carbamoyl phosphate(2-) + 2 ADP + phosphate ⇌ CO(2) + NH4(+) + H2O + 2 ATP  (intracellular)
   Genes: CGSHiEE_09190
   KEGG R00149

3. L-Glutamate:NADP+ oxidoreductase (deaminating) (MNXR33333_i), EC 1.4.1.13, 1.4.1.2, 1.4.1.3, 1.4.1.4
   H2O + NADP(+) + L-glutamate ⇌ H(+) + NH4(+) + 2-oxoglutarate + NADPH  (intracellular)
   Genes: CGSHiEE_02310 or CGSHiEE_05750 or MetaCyc_GJDD_440_MONOMER
   KEGG R00248

4. L-glutamate:NAD+ oxidoreductase (deaminating) (MNXR32818_i), EC 1.4.1.2, 1.4.1.3, 1.4.1.4
   H2O + NAD(+) + L-glutamate ⇌ H(+) + NADH(2-) + NH4(+) + 2-oxoglutarate  (intracellular)
   Genes: CGSHiEE_02310 or CGSHiEE_05750
   KEGG R00243

5. L-glutamate:NAD+ oxidoreductase (transaminating) (MNXR31608_i), EC 1.4.1.14
   H(+) + NADH(2-) + 2-oxoglutarate + L-glutamine zwitterion ⇌ NAD(+) + 2 L-glutamate  (intracellular)
   Genes: CGSHiEE_02310 or CGSHiEE_05750
   KEGG R00093

6. L-Glutamate:NADP+ oxidoreductase (transaminating) (MNXR31609_i), EC 1.4.1.13
   H(+) + 2-oxoglutarate + L-glutamine zwitterion + NADPH ⇌ NADP(+) + 2 L-glutamate  (intracellular)
   Genes: CGSHiEE_02310 or CGSHiEE_05750
   KEGG R00114

7. L-Glutamate:ammonia ligase (ADP-forming) (MNXR32767_i), EC 6.3.1.2
   H(+) + L-glutamine zwitterion + ADP + phosphate ⇌ NH4(+) + ATP + L-glutamate  (intracellular)
   KEGG R00253

8. ammonia:ferricytochrome-c oxidoreductase (MNXR16264_i), EC 1.7.2.2
   6 H(+) + nitrite + 6 ferrocytochrome c ⇌ NH4(+) + 2 H2O + 6 ferricytochrome c  (intracellular)
   Genes: CGSHiEE_06735
   KEGG R05712

9. Reduced flavodoxin:dinitrogen oxidoreductase (ATP-hydrolysing) (MNXR59798_i), EC 1.19.6.1
   H2O + ATP + 6 a reduced flavodoxin + dinitrogen ⇌ 2 NH4(+) + 6 an oxidized flavodoxin + ADP + phosphate  (intracellular)
   Genes: CGSHiEE_02300
   KEGG R05186

10. reduced ferredoxin:dinitrogen oxidoreductase (ATP-hydrolysing) (MNXR56267_i), EC 1.18.6.1
   8 H(+) + 8 reduced ferredoxin + 16 H2O + 16 ATP + dinitrogen ⇌ 2 NH4(+) + 8 oxidized ferredoxin + 16 ADP + 16 phosphate + H2  (intracellular)
   Genes: CGSHiEE_02300
   KEGG R05185

11. nitrite:ferredoxin oxidoreductase (MNXR7602_i), EC 1.7.7.2
   nitrite + 2 oxidized ferredoxin + H2O ⇌ 2 reduced ferredoxin + nitrate  (intracellular)
   Genes: CGSHiEE_01265 or CGSHiEE_01280 or MetaCyc_GJDD_242_MONOMER
   KEGG R00791

12. Ammonia:ferredoxin oxidoreductase (MNXR56716_i), EC 1.7.7.1
   7 H(+) + nitrite + 6 reduced ferredoxin ⇌ NH4(+) + 6 oxidized ferredoxin + 2 H2O  (intracellular)
   Genes: CGSHiEE_06735
   KEGG R00790

13. NIRBD-RXN.c (MNXR55793_i), EC 1.6.6.-, 1.7.1.4
   5 H(+) + 3 NADH(2-) + nitrite ⇌ NH4(+) + 2 H2O + 3 NAD(+)  (intracellular)
   Genes: CGSHiEE_06735
   KEGG R00787

14. nitrite:NAD+ oxidoreductase (MNXR10236_i), EC 1.17.3.2, 1.7.1.1, 1.7.1.2
   H(+) + NADH(2-) + nitrate ⇌ nitrite + H2O + NAD(+)  (intracellular)
   Genes: CGSHiEE_01265 or CGSHiEE_01280
   KEGG R00794

15. nitrite:acceptor oxidoreductase (MNXR56726_i), EC 1.7.99.4
   nitrite + H2O + an oxidized electron acceptor ⇌ nitrate + AH2  (intracellular)
   Genes: CGSHiEE_01265 or CGSHiEE_01280 or MetaCyc_GJDD_242_MONOMER
   KEGG R00798

16. nitrite:NADP+ oxidoreductase (MNXR6576_i), EC 1.7.1.1, 1.7.1.2, 1.7.1.3
   H(+) + nitrate + NADPH ⇌ nitrite + H2O + NADP(+)  (intracellular)
   Genes: CGSHiEE_01265 or CGSHiEE_01280 or MetaCyc_GJDD_242_MONOMER
   KEGG R00796

17. Nitrite reductase (NAD(P)H) (MNXR55794_i), EC 1.7.1.4
   5 H(+) + nitrite + 3 NADPH ⇌ NH4(+) + 2 H2O + 3 NADP(+)  (intracellular)
   Genes: CGSHiEE_06735
   KEGG R00789

18. ATP:carbamate phosphotransferase (MNXR5992_i), EC 2.7.2.2, 6.3.4.16
   ATP + carbamate ⇌ carbamoyl phosphate(2-) + ADP  (intracellular)
   Genes: CGSHiEE_09190
   KEGG R01395